De Novo Triacylglycerol Biosynthesis TG(i-22:0/i-12:0/i-18:0) (SMP0111627, PW112670)

Organism: Bos taurus
Category: Metabolic

Summary
A triglyceride (TG, triacylglycerol, TAG, or triacylglyceride) is an ester derived from glycerol and three fatty acids. Triglycerides are the main constituents of body fat in humans and other animals, as well as vegetable fat. They are also present in the blood to enable the bidirectional transference of adipose fat and blood glucose from the liver, and are a major component of human skin oils (Wikipedia). De novo biosynthesis of triglycerides is also known as the phosphatidic acid pathway, and it is mainly associated with the liver and adipose tissue. All membrane-localized enzymes are coloured dark green in the image. First, dihydroxyacetone phosphate (or glycerone phosphate) from glycolysis is used by the cytosolic enzyme glycerol-3-phosphate dehydrogenase [NAD(+)] to synthesize sn-glycerol 3-phosphate. Second, the mitochondrial outer membrane enzyme glycerol-3-phosphate acyltransferase esterifies an acyl-group to the sn-1 position of sn-glycerol 3-phosphate to form 1-acyl-sn-glycerol 3-phosphate (lysophosphatidic acid or LPA). The next three steps are localized to the endoplasmic reticulum membrane. The enzyme 1-acyl-sn-glycerol-3-phosphate acyltransferase converts LPA into phosphatidic acid (1,2-diacyl-sn-glycerol 3-phosphate) by esterifying an acyl-group to the sn-2 position of the glycerol backbone. Next, magnesium-dependent phosphatidate phosphatase catalyzes the conversion of phosphatidic acid into diacylglycerol. Last, the enzyme diacylglycerol O-acyltransferase synthesizes triacylglycerol from diacylglycerol and a fatty acyl-CoA.

Reactions
1. NADH + Dihydroxyacetone phosphate + Hydrogen Ion => NAD + Glycerol 3-phosphate; catalysed by Glycerol-3-phosphate dehydrogenase [NAD(+)], cytoplasmic (GPD1)
2. Isodocosanoyl-CoA + Glycerol 3-phosphate => Coenzyme A + LPA(i-22:0/0:0); catalysed by Dihydroxyacetone phosphate acyltransferase (GNPAT)
3. Transport: LPA(i-22:0/0:0) [Mitochondrial Outer Membrane] => LPA(i-22:0/0:0) [Endoplasmic Reticulum Membrane]
4. LPA(i-22:0/0:0) + Isododecanoyl-CoA => Coenzyme A + PA(i-22:0/i-12:0); catalysed by 1-acyl-sn-glycerol-3-phosphate acyltransferase alpha (AGPAT1)
5. Water + PA(i-22:0/i-12:0) => DG(i-22:0/i-12:0/0:0) + Phosphate; catalysed by Lipin 1 (LPIN1)
6. DG(i-22:0/i-12:0/0:0) + Isooctadecanoyl-CoA => Coenzyme A + TG(i-22:0/i-12:0/i-18:0); catalysed by Diacylglycerol O-acyltransferase 1 (DGAT1)

Linked pathways
Glycolysis via Dihydroxyacetone phosphate

Proteins
Glycerol-3-phosphate dehydrogenase [NAD(+)], cytoplasmic (GPD1, Q5EA88); Dihydroxyacetone phosphate acyltransferase (GNPAT, A4IF87); Lipin 1 (LPIN1, E1BPE8); Diacylglycerol O-acyltransferase 1 (DGAT1, Q8MK44); 1-acyl-sn-glycerol-3-phosphate acyltransferase alpha (AGPAT1, Q95JH2)

Metabolites
Coenzyme A; DG(i-22:0/i-12:0/0:0); Dihydroxyacetone phosphate; Glycerol 3-phosphate; Hydrogen Ion; Isodocosanoyl-CoA; Isododecanoyl-CoA; Isooctadecanoyl-CoA; LPA(i-22:0/0:0); NAD; NADH; PA(i-22:0/i-12:0); Phosphate; TG(i-22:0/i-12:0/i-18:0); Water